Path2Models BMID000000141527: Peptidoglycan biosynthesis
Organism: Clostridiales genomosp. BVAB3 (strain UPII9-5)
15 reactions and 12 genes.
The model assigns no subsystems; reactions are grouped by the KEGG pathway of their KEGG reaction, so a group may be only a fragment of its pathway. Arrows are two-way because the pipeline did not curate directions.

1. UDP-N-acetylmuramoyl-L-alanyl-D-glutamyl-meso-2,6-diaminoheptanedioate:D-alanyl-D-alanine ligase(ADP-forming), EC 6.3.2.10, 6.3.2.15
   H(+) + UDP-N-acetylmuramoyl-L-alanyl-D-glutamyl-6-carboxy-L-lysyl-D-alanyl-D-alanine + ADP + phosphate <-> UDP-N-acetylmuramoyl-L-alanyl-D-gamma-glutamyl-meso-2,6-diaminoheptanedioate(4-) + ATP + D-alanyl-D-alanine  (intracellular)
   Genes: HMPREF0868_0338

2. D-alanine:D-alanine ligase (ADP-forming), EC 6.3.2.4
   H(+) + D-alanyl-D-alanine + ADP + phosphate <-> 2 D-alanine zwitterion + ATP  (intracellular)
   Genes: HMPREF0868_0353

3. UDP-N-acetylmuramoyl-L-alanyl-D-glutamyl-L-lysine:alanyl-D-alanine ligase (ADP-forming), EC 6.3.2.10
   H(+) + ADP + UDP-N-acetyl-alpha-D-muramoyl-L-alanyl-gamma-D-glutamyl-L-lysyl-D-alanyl-D-alanine + phosphate <-> ATP + D-alanyl-D-alanine + UDP-N-acetylmuramoyl-L-alanyl-D-gamma-glutamyl-L-lysine(3-)  (intracellular)
   Genes: HMPREF0868_0338

4. UDP-N-acetylmuramoyl-L-alanyl-D-glutamate:(L)-meso-2,6-diaminoheptanedioate gamma-ligase (ADP-forming), EC 6.3.2.13
   H(+) + UDP-N-acetylmuramoyl-L-alanyl-D-gamma-glutamyl-meso-2,6-diaminoheptanedioate(4-) + ADP + phosphate <-> ATP + meso-2,6-diaminopimelic acid dizwitterion + UDP-N-acetylmuramoyl-L-alanyl-D-glutamate(4-)  (intracellular)
   Genes: HMPREF0868_0484 or HMPREF0868_0878

5. undecaprenyl-diphosphate phosphohydrolase, EC 3.6.1.27
   H2O + Undecaprenyl diphosphate <-> H(+) + ditrans,octacis-undecaprenyl phosphate + phosphate  (intracellular)
   Genes: HMPREF0868_0401

6. UDPMurAc(oyl-L-Ala-D-gamma-Glu-L-Lys-D-Ala-D-Ala):undecaprenyl-phosphate phospho-N-acetylmuramoyl-pentapeptide-transferase, EC 2.7.8.13
   undecaprenyldiphosphonato-N-acetylmuramoyl-L-alanyl-D-gamma-glutamyl-L-lysyl-D-alanyl-D-alanine + UMP(2-) <-> UDP-N-acetyl-alpha-D-muramoyl-L-alanyl-gamma-D-glutamyl-L-lysyl-D-alanyl-D-alanine + ditrans,octacis-undecaprenyl phosphate  (intracellular)
   Genes: HMPREF0868_0339

7. UDP-N-acetylmuramoyl-L-alanyl-gamma-D-glutamyl-meso-2,6-diaminopimeloyl-D-alanyl-D-alanine:undecaprenyl-phosphate phospho-N-acetylmuramoyl-pentapeptide-transferase, EC 2.7.8.13
   UDP-N-acetylmuramoyl-L-alanyl-D-glutamyl-6-carboxy-L-lysyl-D-alanyl-D-alanine + ditrans,octacis-undecaprenyl phosphate <-> N-acetylmuramoyl-L-alanyl-D-glutamyl-meso-2,6-diaminopimelyl-D-alanyl-D-alanine-diphosphoundecaprenol + UMP(2-)  (intracellular)
   Genes: HMPREF0868_0339

8. UDP-N-acetyl-D-glucosamine:undecaprenyl-diphospho-N-acetylmuramoyl-L-alanyl-gamma-D-glutamyl-meso-2,6-diaminopimeloyl-D-alanyl-D-alanine 4-beta-N-acetylglucosaminlytransferase, EC 2.4.1.227
   H(+) + N-acetylmuramoyl-L-alanyl-D-glutamyl-meso-2,6-diaminopimelyl-D-alanyl-D-alanine-diphosphoundecaprenyl-N-acetylglucosamine + UDP <-> N-acetylmuramoyl-L-alanyl-D-glutamyl-meso-2,6-diaminopimelyl-D-alanyl-D-alanine-diphosphoundecaprenol + UDP-N-acetyl-alpha-D-glucosamine(2-)  (intracellular)
   Genes: HMPREF0868_0341

9. Phosphoenolpyruvate:UDP-N-acetyl-D-glucosamine 1-carboxyvinyl-transferase, EC 2.5.1.7
   UDP-N-acetyl-alpha-D-glucosamine(2-) + phosphoenolpyruvate <-> UDP-N-acetyl-3-O-(1-carboxylatovinyl)-alpha-D-glucosamine + phosphate  (intracellular)
   Genes: HMPREF0868_1280

10. UDP-N-acetylmuramate:NADP+ oxidoreductase, EC 1.1.1.158
   H(+) + NADH(2-) + UDP-N-acetyl-3-O-(1-carboxylatovinyl)-alpha-D-glucosamine <-> UDP-N-acetyl-alpha-D-muramate + NAD(+)  (intracellular)
   Genes: HMPREF0868_1263

11. UDP-N-acetylmuramate:NADP+ oxidoreductase, EC 1.1.1.158
   H(+) + UDP-N-acetyl-3-O-(1-carboxylatovinyl)-alpha-D-glucosamine + NADPH <-> NADP(+) + UDP-N-acetyl-alpha-D-muramate  (intracellular)
   Genes: HMPREF0868_1263

12. UDP-N-acetylmuramate:L-alanine ligase (ADP-forming), EC 6.3.2.8
   H(+) + UDP-N-acetylmuramoyl-L-alaninate(3-) + ADP + phosphate <-> ATP + L-alanine zwitterion + UDP-N-acetyl-alpha-D-muramate  (intracellular)
   Genes: HMPREF0868_0900

13. UDP-N-acetyl-D-glucosamine:N-acetyl-alpha-D-muramyl(oyl-L-Ala-gamma-D-Glu-L-Lys-D-Ala-D-Ala)-diphosphoundecaprenol 4-beta-N-acetylglucosaminlytransferase, EC 2.4.1.227
   H(+) + undecaprenyldiphosphonato-N-acetyl-(N-acetylglucosaminyl)muramoyl-L-alanyl-gamma-D-glutamyl-L-lysyl-D-alanyl-D-alanine + UDP <-> undecaprenyldiphosphonato-N-acetylmuramoyl-L-alanyl-D-gamma-glutamyl-L-lysyl-D-alanyl-D-alanine + UDP-N-acetyl-alpha-D-glucosamine(2-)  (intracellular)
   Genes: HMPREF0868_0341

14. glycyl-tRNA:undecaprenyl-diphospho-N-acetylmuramoyl-(N-acetylglucosamine)-L-alanyl-D-isoglutaminyl-L-lysyl-D-alanyl-D-alanine N6-glycyltransferase, EC 2.3.2.16
   undecaprenyldiphospho-N-acetyl-(N-acetylglucosaminyl)muramoyl-L-alanyl-D-isoglutaminyl-L-lysyl-D-alanyl-D-alanine + glycyl-tRNA(Gly) <-> undecaprenyldiphospho-N-acetyl-(N-acetylglucosaminyl)muramoyl-L-alanyl-D-isoglutaminyl-(glycyl)-L-lysyl-D-alanyl-D-alanine + tRNA(Gly)  (intracellular)
   Genes: HMPREF0868_0028

15. L-alanyl-tRNA:undecaprenyl-diphospho-N-acetylmuramoyl-(N-acetylglucosamine)-L-alanyl-gamma-D-glutamyl-L-lysyl-(L-alanyl)-D-alanyl-D-alanine alanyltransferase, EC 2.3.2.-
   Undecaprenyl-diphospho-N-acetylmuramoyl-(N-acetylglucosamine)-L-alanyl-gamma-D-glutamyl-L-lysyl-(L-alanyl-L-alanyl)-D-alanyl-D-alanine + tRNA(Ala) <-> Undecaprenyl-diphospho-N-acetylmuramoyl-(N-acetylglucosamine)-L-alanyl-gamma-D-glutamyl-L-lysyl-(L-alanyl)-D-alanyl-D-alanine + Ala-tRNA(Ala)  (intracellular)
   Genes: HMPREF0868_0292

Genes: HMPREF0868_0338, HMPREF0868_0484, HMPREF0868_0878, HMPREF0868_0353, HMPREF0868_1280, HMPREF0868_1263, HMPREF0868_0401, HMPREF0868_0341, HMPREF0868_0339, HMPREF0868_0900, HMPREF0868_0028, HMPREF0868_0292